One subsystem of blankName (QuantitativeBiology/ai-hackathon-humangem), a genome-scale metabolic model of Homo sapiens: 4157 reactions and 563 genes (part 2 of 19).

- 3 4-aminobutyrate [cytosol] + ATP [cytosol] + H2O [cytosol] => 3 4-aminobutyrate [extracellular] + ADP [cytosol] + H+ [cytosol] + Pi [cytosol]. MAR07738, encoded by SLC32A1.
- 4-aminobutyrate [extracellular] + 2 Na+ [extracellular] => 4-aminobutyrate [cytosol] + 2 Na+ [cytosol]. MAR04691, encoded by SLC6A13 or SLC6A12 or SLC6A11 or SLC6A1.
- 4-aminobutyrate [cytosol] <=> 4-aminobutyrate [mitochondria]. MAR04692, no gene assigned.
- 4-aminobutyrate [cytosol] + H+ [cytosol] <=> 4-aminobutyrate [lysosome] + H+ [lysosome]. MAR08355, encoded by SLC36A1.
- 4-aminobutyrate [cytosol] + ATP [cytosol] + H2O [cytosol] => 4-aminobutyrate [extracellular] + ADP [cytosol] + H+ [cytosol] + Pi [cytosol]. GABA Secretion via Secretory Vesicle (ATP Driven), encoded by SLC32A1. PMID 12750892, 15383652.
- 4-aminobutyrate [extracellular] + H+ [extracellular] => 4-aminobutyrate [cytosol] + H+ [cytosol]. MAR08354, encoded by SLC36A1.
- 4-aminobutyrate [cytosol] => 4-aminobutyrate [nucleus]. Transport of GABA, no gene assigned.
- 4-aminobutyrate [extracellular] + 2 chloride [extracellular] + 3 Na+ [extracellular] => 4-aminobutyrate [cytosol] + 2 chloride [cytosol] + 3 Na+ [cytosol]. MAR09604, encoded by SLC6A12.
- chloride [extracellular] + malonate [cytosol] <=> chloride [cytosol] + malonate [extracellular]. Malonate Transport, Antiport with Chloride, no gene assigned. PMID 3627105.
- chloride [extracellular] + 2 Na+ [extracellular] + L-cysteate [extracellular] <=> chloride [cytosol] + L-cysteate [cytosol] + 2 Na+ [cytosol]. Transport of L-Cysteate, Taurine Transport System, no gene assigned. PMID 4716833.
- chloride [cytosol] + 3 Na+ [cytosol] + 2-methylbutyrylglycine [cytosol] <=> chloride [extracellular] + 3 Na+ [extracellular] + 2-methylbutyrylglycine [extracellular]. 2-Methylbutyrylglycine Transport, Extracellular, encoded by SLC6A5. PMID 16899062, 2345678, 15817498, 12719981.
- chloride [extracellular] + glycine [extracellular] + 2 Na+ [extracellular] => chloride [cytosol] + glycine [cytosol] + 2 Na+ [cytosol]. MAR05455, encoded by SLC6A9 or SLC6A14. PMID 12719981.
- chloride [cytosol] + 3 Na+ [cytosol] + 3-methylcrotonoylglycine [cytosol] <=> chloride [extracellular] + 3 Na+ [extracellular] + 3-methylcrotonoylglycine [extracellular]. 3-Methyl-Crotonyl-Glycine Transport, Extracellular, encoded by SLC6A5. PMID 20649585, 12719981.
- chloride [extracellular] + glycine [extracellular] + 3 Na+ [extracellular] => chloride [cytosol] + glycine [cytosol] + 3 Na+ [cytosol]. MAR05457, encoded by SLC6A5.
- chloride [cytosol] + 3 Na+ [cytosol] + isovalerylglycine [cytosol] <=> chloride [extracellular] + 3 Na+ [extracellular] + isovalerylglycine [extracellular]. Isovalerylglycine Transport, Extracellular, encoded by SLC6A5. PMID 20649585, 12719981.
- chloride [extracellular] => chloride [cytosol]. MAR06058, encoded by SLC26A7 or SLC26A9. PMID 12811560.
- hydroxide [cytosol] + chloride [mitochondria] <=> chloride [cytosol] + hydroxide [mitochondria]. Chloride Hydroxide Mitochondrial Transport, no gene assigned.
- chloride [cytosol] <=> chloride [mitochondria]. CLCFTRtm, no gene assigned.
- chloride [extracellular] + Na+ [extracellular] => chloride [cytosol] + Na+ [cytosol]. MAR06524, encoded by SLC12A3.
- chloride [extracellular] + HCO3- [cytosol] => chloride [cytosol] + HCO3- [extracellular]. MAR06525, encoded by SLC4A1 or SLC26A4 or SLC26A3 or SLC4A9 or SLC4A3 or SLC4A2.
- HCO3- [cytosol] + S-glutathionyl-2-4-dinitrobenzene [cytosol] + thyroxine [extracellular] <=> HCO3- [extracellular] + S-glutathionyl-2-4-dinitrobenzene [extracellular] + thyroxine [cytosol]. MAR06112, encoded by SLCO1A2 and SLCO1B3. PMID 14579113, 11076396.
- HCO3- [cytosol] + S-glutathionyl-ethacrynic acid [cytosol] + thyroxine [extracellular] <=> HCO3- [extracellular] + S-glutathionyl-ethacrynic acid [extracellular] + thyroxine [cytosol]. MAR06113, encoded by SLCO1A2 and SLCO1B3. PMID 14579113, 11076396.
- HCO3- [cytosol] + S-glutathionyl-2-4-dinitrobenzene [cytosol] + triiodothyronine [extracellular] <=> HCO3- [extracellular] + S-glutathionyl-2-4-dinitrobenzene [extracellular] + triiodothyronine [cytosol]. MAR06115, encoded by SLCO1A2 and SLCO1B3. PMID 14579113, 11076396.
- HCO3- [cytosol] + S-glutathionyl-ethacrynic acid [cytosol] + triiodothyronine [extracellular] <=> HCO3- [extracellular] + S-glutathionyl-ethacrynic acid [extracellular] + triiodothyronine [cytosol]. MAR06116, encoded by SLCO1A2 and SLCO1B3. PMID 14579113, 11076396.
- HCO3- [cytosol] + reverse triiodthyronine [extracellular] + S-glutathionyl-2-4-dinitrobenzene [cytosol] <=> HCO3- [extracellular] + reverse triiodthyronine [cytosol] + S-glutathionyl-2-4-dinitrobenzene [extracellular]. MAR06118, encoded by SLCO1A2 and SLCO1B3. PMID 14579113, 11076396.
- HCO3- [cytosol] + reverse triiodthyronine [extracellular] + S-glutathionyl-ethacrynic acid [cytosol] <=> HCO3- [extracellular] + reverse triiodthyronine [cytosol] + S-glutathionyl-ethacrynic acid [extracellular]. MAR06119, encoded by SLCO1A2 and SLCO1B3. PMID 14579113, 11076396.
- HCO3- [cytosol] + prostaglandin E2 [extracellular] + S-glutathionyl-2-4-dinitrobenzene [cytosol] <=> HCO3- [extracellular] + prostaglandin E2 [cytosol] + S-glutathionyl-2-4-dinitrobenzene [extracellular]. MAR06121, encoded by SLCO1A2 and SLCO1B3. PMID 14579113, 11076396.
- HCO3- [cytosol] + prostaglandin E2 [extracellular] + S-glutathionyl-ethacrynic acid [cytosol] <=> HCO3- [extracellular] + prostaglandin E2 [cytosol] + S-glutathionyl-ethacrynic acid [extracellular]. MAR06122, encoded by SLCO1A2 and SLCO1B3. PMID 14579113, 11076396.
- glutathionyl-leukotriene C4 [cytosol] + HCO3- [cytosol] + leukotriene C4 [extracellular] <=> glutathionyl-leukotriene C4 [extracellular] + HCO3- [extracellular] + leukotriene C4 [cytosol]. MAR06126, encoded by SLCO1B1. PMID 14579113, 11076396.
- estrone 3-sulfate [extracellular] + glutathionyl-leukotriene C4 [cytosol] + HCO3- [cytosol] <=> estrone 3-sulfate [cytosol] + glutathionyl-leukotriene C4 [extracellular] + HCO3- [extracellular]. MAR06130, encoded by SLCO1B1. PMID 14579113, 11076396.
- estrone 3-sulfate [extracellular] + HCO3- [cytosol] + S-glutathionyl-2-4-dinitrobenzene [cytosol] <=> estrone 3-sulfate [cytosol] + HCO3- [extracellular] + S-glutathionyl-2-4-dinitrobenzene [extracellular]. MAR06131, encoded by SLCO1B1. PMID 14579113, 11076396.
- estrone 3-sulfate [extracellular] + HCO3- [cytosol] + S-glutathionyl-ethacrynic acid [cytosol] <=> estrone 3-sulfate [cytosol] + HCO3- [extracellular] + S-glutathionyl-ethacrynic acid [extracellular]. MAR06132, encoded by SLCO1B1. PMID 14579113, 11076396.
- estrone 3-sulfate [cytosol] <=> estrone 3-sulfate [endoplasmic reticulum]. MAR07944, no gene assigned.
- ATP [cytosol] + estrone 3-sulfate [cytosol] + H2O [cytosol] => ADP [cytosol] + estrone 3-sulfate [extracellular] + H+ [cytosol] + Pi [cytosol]. Estrone-Sulphate Transport by ABCa11, encoded by ABCC11.
- estrone 3-sulfate [extracellular] + HCO3- [cytosol] => estrone 3-sulfate [cytosol] + HCO3- [extracellular]. MAR06129, encoded by SLCO1A2 or SLCO4A1 or SLCO1B3 or SLCO1B1 or SLCO2B1 or SLCO1C1 or SLCO3A1.
- HCO3- [cytosol] + leukotriene C4 [extracellular] + S-glutathionyl-2-4-dinitrobenzene [cytosol] <=> HCO3- [extracellular] + leukotriene C4 [cytosol] + S-glutathionyl-2-4-dinitrobenzene [extracellular]. MAR06127, encoded by SLCO1B1. PMID 14579113, 11076396.
- HCO3- [cytosol] + leukotriene C4 [extracellular] + S-glutathionyl-ethacrynic acid [cytosol] <=> HCO3- [extracellular] + leukotriene C4 [cytosol] + S-glutathionyl-ethacrynic acid [extracellular]. MAR06128, encoded by SLCO1B1. PMID 14579113, 11076396.
- dehydroepiandrosterone sulfate [extracellular] + glutathionyl-leukotriene C4 [cytosol] + HCO3- [cytosol] <=> dehydroepiandrosterone sulfate [cytosol] + glutathionyl-leukotriene C4 [extracellular] + HCO3- [extracellular]. MAR06133, encoded by SLCO1B1. PMID 14579113, 11076396.
- dehydroepiandrosterone sulfate [extracellular] + HCO3- [cytosol] + S-glutathionyl-2-4-dinitrobenzene [cytosol] <=> dehydroepiandrosterone sulfate [cytosol] + HCO3- [extracellular] + S-glutathionyl-2-4-dinitrobenzene [extracellular]. MAR06134, encoded by SLCO1B1. PMID 14579113, 11076396.
- dehydroepiandrosterone sulfate [extracellular] + HCO3- [cytosol] + S-glutathionyl-ethacrynic acid [cytosol] <=> dehydroepiandrosterone sulfate [cytosol] + HCO3- [extracellular] + S-glutathionyl-ethacrynic acid [extracellular]. MAR06135, encoded by SLCO1B1. PMID 14579113, 11076396.
- dehydroepiandrosterone sulfate [cytosol] <=> dehydroepiandrosterone sulfate [endoplasmic reticulum]. MAR07951, no gene assigned.
- ATP [cytosol] + dehydroepiandrosterone sulfate [cytosol] + H2O [cytosol] => ADP [cytosol] + dehydroepiandrosterone sulfate [extracellular] + H+ [cytosol] + Pi [cytosol]. Dhea Transport by ABCa11, encoded by ABCC11.
- dehydroepiandrosterone sulfate [extracellular] => dehydroepiandrosterone sulfate [cytosol]. MAR06249, encoded by ABCC11 or SLCO2B1. PMID 12883891, 12856180, 11023036, 1554704, 18021224, 4553030, 793184, 8725559, 8781017, 12739169.
- dehydroepiandrosterone sulfate [extracellular] + HCO3- [cytosol] => dehydroepiandrosterone sulfate [cytosol] + HCO3- [extracellular]. MAR08847, encoded by SLCO1A2 or SLCO1B3 or SLCO1B1 or SLCO2B1.
- glutathionyl-leukotriene C4 [cytosol] + HCO3- [cytosol] + LTD4 [extracellular] <=> glutathionyl-leukotriene C4 [extracellular] + HCO3- [extracellular] + LTD4 [cytosol]. MAR06139, encoded by SLCO1B1. PMID 14579113, 11076396.
- glutathionyl-leukotriene C4 [cytosol] + HCO3- [cytosol] + thromboxane B2 [extracellular] <=> glutathionyl-leukotriene C4 [extracellular] + HCO3- [extracellular] + thromboxane B2 [cytosol]. MAR06145, encoded by SLCO1B1. PMID 14579113, 11076396.
- glutathionyl-leukotriene C4 [cytosol] + HCO3- [cytosol] + leukotriene A4 [extracellular] <=> glutathionyl-leukotriene C4 [extracellular] + HCO3- [extracellular] + leukotriene A4 [cytosol]. MAR06148, encoded by SLCO1B1. PMID 14579113, 11076396.
- glutathionyl-leukotriene C4 [cytosol] + HCO3- [cytosol] + leukotriene B4 [extracellular] <=> glutathionyl-leukotriene C4 [extracellular] + HCO3- [extracellular] + leukotriene B4 [cytosol]. MAR06151, encoded by SLCO1B1. PMID 14579113, 11076396.
- glutathionyl-leukotriene C4 [cytosol] + HCO3- [cytosol] + leukotriene E4 [extracellular] <=> glutathionyl-leukotriene C4 [extracellular] + HCO3- [extracellular] + leukotriene E4 [cytosol]. MAR06154, encoded by SLCO1B1. PMID 14579113, 11076396.
- glutathionyl-leukotriene C4 [cytosol] + HCO3- [cytosol] + leukotriene F4 [extracellular] <=> glutathionyl-leukotriene C4 [extracellular] + HCO3- [extracellular] + leukotriene F4 [cytosol]. MAR06157, encoded by SLCO1B1. PMID 14579113, 11076396.
- glutathionyl-leukotriene C4 [cytosol] + HCO3- [cytosol] + prostaglandin A1 [extracellular] <=> glutathionyl-leukotriene C4 [extracellular] + HCO3- [extracellular] + prostaglandin A1 [cytosol]. MAR06163, encoded by SLCO1B1. PMID 14579113, 11076396.
- glutathionyl-leukotriene C4 [cytosol] + HCO3- [cytosol] + prostaglandin A2 [extracellular] <=> glutathionyl-leukotriene C4 [extracellular] + HCO3- [extracellular] + prostaglandin A2 [cytosol]. MAR06166, encoded by SLCO1B1. PMID 14579113, 11076396.
- glutathionyl-leukotriene C4 [cytosol] + HCO3- [cytosol] + prostaglandin B1 [extracellular] <=> glutathionyl-leukotriene C4 [extracellular] + HCO3- [extracellular] + prostaglandin B1 [cytosol]. MAR06169, encoded by SLCO1B1. PMID 14579113, 11076396.
- glutathionyl-leukotriene C4 [cytosol] + HCO3- [cytosol] + prostaglandin B2 [extracellular] <=> glutathionyl-leukotriene C4 [extracellular] + HCO3- [extracellular] + prostaglandin B2 [cytosol]. MAR06172, encoded by SLCO1B1. PMID 14579113, 11076396.
- glutathionyl-leukotriene C4 [cytosol] + HCO3- [cytosol] + prostaglandin C1 [extracellular] <=> glutathionyl-leukotriene C4 [extracellular] + HCO3- [extracellular] + prostaglandin C1 [cytosol]. MAR06175, encoded by SLCO1B1. PMID 14579113, 11076396.
- glutathionyl-leukotriene C4 [cytosol] + HCO3- [cytosol] + prostaglandin C2 [extracellular] <=> glutathionyl-leukotriene C4 [extracellular] + HCO3- [extracellular] + prostaglandin C2 [cytosol]. MAR06178, encoded by SLCO1B1. PMID 14579113, 11076396.
- glutathionyl-leukotriene C4 [cytosol] + HCO3- [cytosol] + prostaglandin D1 [extracellular] <=> glutathionyl-leukotriene C4 [extracellular] + HCO3- [extracellular] + prostaglandin D1 [cytosol]. MAR06181, encoded by SLCO1B1. PMID 14579113, 11076396.
- glutathionyl-leukotriene C4 [cytosol] + HCO3- [cytosol] + prostaglandin D2 [extracellular] <=> glutathionyl-leukotriene C4 [extracellular] + HCO3- [extracellular] + prostaglandin D2 [cytosol]. MAR06184, encoded by SLCO1B1. PMID 14579113, 11076396.
- glutathionyl-leukotriene C4 [cytosol] + HCO3- [cytosol] + prostaglandin D3 [extracellular] <=> glutathionyl-leukotriene C4 [extracellular] + HCO3- [extracellular] + prostaglandin D3 [cytosol]. MAR06187, encoded by SLCO1B1. PMID 14579113, 11076396.
- glutathionyl-leukotriene C4 [cytosol] + HCO3- [cytosol] + prostaglandin E1 [extracellular] <=> glutathionyl-leukotriene C4 [extracellular] + HCO3- [extracellular] + prostaglandin E1 [cytosol]. MAR06190, encoded by SLCO1B1. PMID 14579113, 11076396.
- glutathionyl-leukotriene C4 [cytosol] + HCO3- [cytosol] + prostaglandin E3 [extracellular] <=> glutathionyl-leukotriene C4 [extracellular] + HCO3- [extracellular] + prostaglandin E3 [cytosol]. MAR06193, encoded by SLCO1B1. PMID 14579113, 11076396.
- glutathionyl-leukotriene C4 [cytosol] + HCO3- [cytosol] + prostaglandin F1alpha [extracellular] <=> glutathionyl-leukotriene C4 [extracellular] + HCO3- [extracellular] + prostaglandin F1alpha [cytosol]. MAR06196, encoded by SLCO1B1. PMID 14579113, 11076396.
- glutathionyl-leukotriene C4 [cytosol] + HCO3- [cytosol] + prostaglandin F2alpha [extracellular] <=> glutathionyl-leukotriene C4 [extracellular] + HCO3- [extracellular] + prostaglandin F2alpha [cytosol]. MAR06199, encoded by SLCO1B1. PMID 14579113, 11076396.
- glutathionyl-leukotriene C4 [cytosol] + HCO3- [cytosol] + prostaglandin F2beta [extracellular] <=> glutathionyl-leukotriene C4 [extracellular] + HCO3- [extracellular] + prostaglandin F2beta [cytosol]. MAR06202, encoded by SLCO1B1. PMID 14579113, 11076396.
- glutathionyl-leukotriene C4 [cytosol] + HCO3- [cytosol] + prostaglandin G2 [extracellular] <=> glutathionyl-leukotriene C4 [extracellular] + HCO3- [extracellular] + prostaglandin G2 [cytosol]. MAR06205, encoded by SLCO1B1. PMID 14579113, 11076396.
- glutathionyl-leukotriene C4 [cytosol] + HCO3- [cytosol] + prostaglandin H2 [extracellular] <=> glutathionyl-leukotriene C4 [extracellular] + HCO3- [extracellular] + prostaglandin H2 [cytosol]. MAR06208, encoded by SLCO1B1. PMID 14579113, 11076396.
- glutathionyl-leukotriene C4 [cytosol] + HCO3- [cytosol] + prostaglandin I2 [extracellular] <=> glutathionyl-leukotriene C4 [extracellular] + HCO3- [extracellular] + prostaglandin I2 [cytosol]. MAR06211, encoded by SLCO1B1. PMID 14579113, 11076396.
- glutathionyl-leukotriene C4 [cytosol] + HCO3- [cytosol] + 10-HETE [extracellular] <=> 10-HETE [cytosol] + glutathionyl-leukotriene C4 [extracellular] + HCO3- [extracellular]. Resistance-Nodulation-Cell Division (Rnd) Tcdb:2.A.60.1.5, encoded by SLCO1B1. PMID 11076396, 14579113.
- HCO3- [cytosol] + S-glutathionyl-2-4-dinitrobenzene [cytosol] + 10-HETE [extracellular] <=> 10-HETE [cytosol] + HCO3- [extracellular] + S-glutathionyl-2-4-dinitrobenzene [extracellular]. Resistance-Nodulation-Cell Division (Rnd) Tcdb:2.A.60.1.5, encoded by SLCO1B1. PMID 11076396, 14579113.
- HCO3- [cytosol] + S-glutathionyl-ethacrynic acid [cytosol] + 10-HETE [extracellular] <=> 10-HETE [cytosol] + HCO3- [extracellular] + S-glutathionyl-ethacrynic acid [extracellular]. Resistance-Nodulation-Cell Division (Rnd) Tcdb:2.A.60.1.5, encoded by SLCO1B1. PMID 11076396, 14579113.
- GSH [cytosol] + HCO3- [cytosol] + 10-HETE [extracellular] <=> 10-HETE [cytosol] + GSH [extracellular] + HCO3- [extracellular]. Resistance-Nodulation-Cell Division (Rnd) Tcdb:2.A.60.1.2, encoded by SLCO2A1. PMID 11076394, 11076396, 14579113.
- 10-HETE [extracellular] <=> 10-HETE [cytosol]. Organic Anion Transporter 5 Utilized Transport, encoded by SLC22A10. PMID 11023036, 12739169, 12856180, 12883891, 1554704, 18021224, 4553030, 793184, 8725559, 8781017.
- 10-HETE [cytosol] + ATP [cytosol] + H2O [cytosol] => ADP [cytosol] + H+ [cytosol] + Pi [cytosol] + 10-HETE [extracellular]. Transport of W-Hydroxyl Arachidonic Acid, Active Transport, no gene assigned. PMID 24653705, 9831619, 5555776, 23104810.
- GSH [cytosol] + HCO3- [cytosol] + noradrenaline [extracellular] <=> GSH [extracellular] + HCO3- [extracellular] + noradrenaline [cytosol]. MAR06214, encoded by SLCO1A2 and SLCO1B3. PMID 14579113.
- GSH [cytosol] + HCO3- [cytosol] + serotonin [extracellular] <=> GSH [extracellular] + HCO3- [extracellular] + serotonin [cytosol]. MAR06215, encoded by SLCO1A2 and SLCO1B3. PMID 14579113.
- GSH [cytosol] + HCO3- [cytosol] + LTD4 [extracellular] <=> GSH [extracellular] + HCO3- [extracellular] + LTD4 [cytosol]. MAR06219, encoded by SLCO2A1. PMID 11076394, 11076396, 14579113.
- GSH [cytosol] + HCO3- [cytosol] + leukotriene A4 [extracellular] <=> GSH [extracellular] + HCO3- [extracellular] + leukotriene A4 [cytosol]. MAR06221, encoded by SLCO2A1. PMID 11076394, 11076396, 14579113.
- GSH [cytosol] + HCO3- [cytosol] + leukotriene B4 [extracellular] <=> GSH [extracellular] + HCO3- [extracellular] + leukotriene B4 [cytosol]. MAR06222, encoded by SLCO2A1. PMID 11076394, 11076396, 14579113.
- GSH [cytosol] + HCO3- [cytosol] + leukotriene F4 [extracellular] <=> GSH [extracellular] + HCO3- [extracellular] + leukotriene F4 [cytosol]. MAR06223, encoded by SLCO2A1. PMID 11076394, 11076396, 14579113.
- GSH [cytosol] + HCO3- [cytosol] + prostaglandin A1 [extracellular] <=> GSH [extracellular] + HCO3- [extracellular] + prostaglandin A1 [cytosol]. MAR06224, encoded by SLCO2A1. PMID 11076394, 11076396, 14579113.
- GSH [cytosol] + HCO3- [cytosol] + prostaglandin A2 [extracellular] <=> GSH [extracellular] + HCO3- [extracellular] + prostaglandin A2 [cytosol]. MAR06225, encoded by SLCO2A1. PMID 11076394, 11076396, 14579113.
- GSH [cytosol] + HCO3- [cytosol] + prostaglandin B1 [extracellular] <=> GSH [extracellular] + HCO3- [extracellular] + prostaglandin B1 [cytosol]. MAR06226, encoded by SLCO2A1. PMID 11076394, 11076396, 14579113.
- GSH [cytosol] + HCO3- [cytosol] + prostaglandin B2 [extracellular] <=> GSH [extracellular] + HCO3- [extracellular] + prostaglandin B2 [cytosol]. MAR06227, encoded by SLCO2A1. PMID 11076394, 11076396, 14579113.
- GSH [cytosol] + HCO3- [cytosol] + prostaglandin C1 [extracellular] <=> GSH [extracellular] + HCO3- [extracellular] + prostaglandin C1 [cytosol]. MAR06228, encoded by SLCO2A1. PMID 11076394, 11076396, 14579113.
- GSH [cytosol] + HCO3- [cytosol] + prostaglandin C2 [extracellular] <=> GSH [extracellular] + HCO3- [extracellular] + prostaglandin C2 [cytosol]. MAR06229, encoded by SLCO2A1. PMID 11076394, 11076396, 14579113.
- GSH [cytosol] + HCO3- [cytosol] + prostaglandin D1 [extracellular] <=> GSH [extracellular] + HCO3- [extracellular] + prostaglandin D1 [cytosol]. MAR06230, encoded by SLCO2A1. PMID 11076394, 11076396, 14579113.
- GSH [cytosol] + HCO3- [cytosol] + prostaglandin D2 [extracellular] <=> GSH [extracellular] + HCO3- [extracellular] + prostaglandin D2 [cytosol]. MAR06231, encoded by SLCO2A1. PMID 11076394, 11076396, 14579113.
- GSH [cytosol] + HCO3- [cytosol] + prostaglandin D3 [extracellular] <=> GSH [extracellular] + HCO3- [extracellular] + prostaglandin D3 [cytosol]. MAR06232, encoded by SLCO2A1. PMID 11076394, 11076396, 14579113.
- GSH [cytosol] + HCO3- [cytosol] + prostaglandin E1 [extracellular] <=> GSH [extracellular] + HCO3- [extracellular] + prostaglandin E1 [cytosol]. MAR06233, encoded by SLCO2A1. PMID 11076394, 11076396, 14579113.
- GSH [cytosol] + HCO3- [cytosol] + prostaglandin E3 [extracellular] <=> GSH [extracellular] + HCO3- [extracellular] + prostaglandin E3 [cytosol]. MAR06234, encoded by SLCO2A1. PMID 11076394, 11076396, 14579113.
- GSH [cytosol] + HCO3- [cytosol] + prostaglandin F1alpha [extracellular] <=> GSH [extracellular] + HCO3- [extracellular] + prostaglandin F1alpha [cytosol]. MAR06235, encoded by SLCO2A1. PMID 11076394, 11076396, 14579113.
- GSH [cytosol] + HCO3- [cytosol] + prostaglandin F2alpha [extracellular] <=> GSH [extracellular] + HCO3- [extracellular] + prostaglandin F2alpha [cytosol]. MAR06236, encoded by SLCO2A1. PMID 11076394, 11076396, 14579113.
- GSH [cytosol] + HCO3- [cytosol] + prostaglandin F2beta [extracellular] <=> GSH [extracellular] + HCO3- [extracellular] + prostaglandin F2beta [cytosol]. MAR06237, encoded by SLCO2A1. PMID 11076394, 11076396, 14579113.
- GSH [cytosol] + HCO3- [cytosol] + prostaglandin G2 [extracellular] <=> GSH [extracellular] + HCO3- [extracellular] + prostaglandin G2 [cytosol]. MAR06238, encoded by SLCO2A1. PMID 11076394, 11076396, 14579113.
- GSH [cytosol] + HCO3- [cytosol] + prostaglandin H2 [extracellular] <=> GSH [extracellular] + HCO3- [extracellular] + prostaglandin H2 [cytosol]. MAR06239, encoded by SLCO2A1. PMID 11076394, 11076396, 14579113.
- GSH [cytosol] + HCO3- [cytosol] + prostaglandin I2 [extracellular] <=> GSH [extracellular] + HCO3- [extracellular] + prostaglandin I2 [cytosol]. MAR06240, encoded by SLCO2A1. PMID 11076394, 11076396, 14579113.
- HCO3- [cytosol] + LTD4 [extracellular] + S-glutathionyl-2-4-dinitrobenzene [cytosol] <=> HCO3- [extracellular] + LTD4 [cytosol] + S-glutathionyl-2-4-dinitrobenzene [extracellular]. MAR06140, encoded by SLCO1B1. PMID 14579113, 11076396.
- HCO3- [cytosol] + LTD4 [extracellular] + S-glutathionyl-ethacrynic acid [cytosol] <=> HCO3- [extracellular] + LTD4 [cytosol] + S-glutathionyl-ethacrynic acid [extracellular]. MAR06141, encoded by SLCO1B1. PMID 14579113, 11076396.
- HCO3- [cytosol] + S-glutathionyl-2-4-dinitrobenzene [cytosol] + thromboxane B2 [extracellular] <=> HCO3- [extracellular] + S-glutathionyl-2-4-dinitrobenzene [extracellular] + thromboxane B2 [cytosol]. MAR06146, encoded by SLCO1B1. PMID 14579113, 11076396.
- HCO3- [cytosol] + S-glutathionyl-ethacrynic acid [cytosol] + thromboxane B2 [extracellular] <=> HCO3- [extracellular] + S-glutathionyl-ethacrynic acid [extracellular] + thromboxane B2 [cytosol]. MAR06147, encoded by SLCO1B1. PMID 14579113, 11076396.
- HCO3- [cytosol] + leukotriene A4 [extracellular] + S-glutathionyl-2-4-dinitrobenzene [cytosol] <=> HCO3- [extracellular] + leukotriene A4 [cytosol] + S-glutathionyl-2-4-dinitrobenzene [extracellular]. MAR06149, encoded by SLCO1B1. PMID 14579113, 11076396.
- HCO3- [cytosol] + leukotriene A4 [extracellular] + S-glutathionyl-ethacrynic acid [cytosol] <=> HCO3- [extracellular] + leukotriene A4 [cytosol] + S-glutathionyl-ethacrynic acid [extracellular]. MAR06150, encoded by SLCO1B1. PMID 14579113, 11076396.
- HCO3- [cytosol] + leukotriene B4 [extracellular] + S-glutathionyl-2-4-dinitrobenzene [cytosol] <=> HCO3- [extracellular] + leukotriene B4 [cytosol] + S-glutathionyl-2-4-dinitrobenzene [extracellular]. MAR06152, encoded by SLCO1B1. PMID 14579113, 11076396.
- HCO3- [cytosol] + leukotriene B4 [extracellular] + S-glutathionyl-ethacrynic acid [cytosol] <=> HCO3- [extracellular] + leukotriene B4 [cytosol] + S-glutathionyl-ethacrynic acid [extracellular]. MAR06153, encoded by SLCO1B1. PMID 14579113, 11076396.
- HCO3- [cytosol] + leukotriene E4 [extracellular] + S-glutathionyl-2-4-dinitrobenzene [cytosol] <=> HCO3- [extracellular] + leukotriene E4 [cytosol] + S-glutathionyl-2-4-dinitrobenzene [extracellular]. MAR06155, encoded by SLCO1B1. PMID 14579113, 11076396.
- HCO3- [cytosol] + leukotriene E4 [extracellular] + S-glutathionyl-ethacrynic acid [cytosol] <=> HCO3- [extracellular] + leukotriene E4 [cytosol] + S-glutathionyl-ethacrynic acid [extracellular]. MAR06156, encoded by SLCO1B1. PMID 14579113, 11076396.
- HCO3- [cytosol] + leukotriene F4 [extracellular] + S-glutathionyl-2-4-dinitrobenzene [cytosol] <=> HCO3- [extracellular] + leukotriene F4 [cytosol] + S-glutathionyl-2-4-dinitrobenzene [extracellular]. MAR06158, encoded by SLCO1B1. PMID 14579113, 11076396.
- HCO3- [cytosol] + leukotriene F4 [extracellular] + S-glutathionyl-ethacrynic acid [cytosol] <=> HCO3- [extracellular] + leukotriene F4 [cytosol] + S-glutathionyl-ethacrynic acid [extracellular]. MAR06159, encoded by SLCO1B1. PMID 14579113, 11076396.
- HCO3- [cytosol] + prostaglandin A1 [extracellular] + S-glutathionyl-2-4-dinitrobenzene [cytosol] <=> HCO3- [extracellular] + prostaglandin A1 [cytosol] + S-glutathionyl-2-4-dinitrobenzene [extracellular]. MAR06164, encoded by SLCO1B1. PMID 14579113, 11076396.
- HCO3- [cytosol] + prostaglandin A1 [extracellular] + S-glutathionyl-ethacrynic acid [cytosol] <=> HCO3- [extracellular] + prostaglandin A1 [cytosol] + S-glutathionyl-ethacrynic acid [extracellular]. MAR06165, encoded by SLCO1B1. PMID 14579113, 11076396.
- HCO3- [cytosol] + prostaglandin A2 [extracellular] + S-glutathionyl-2-4-dinitrobenzene [cytosol] <=> HCO3- [extracellular] + prostaglandin A2 [cytosol] + S-glutathionyl-2-4-dinitrobenzene [extracellular]. MAR06167, encoded by SLCO1B1. PMID 14579113, 11076396.
- HCO3- [cytosol] + prostaglandin A2 [extracellular] + S-glutathionyl-ethacrynic acid [cytosol] <=> HCO3- [extracellular] + prostaglandin A2 [cytosol] + S-glutathionyl-ethacrynic acid [extracellular]. MAR06168, encoded by SLCO1B1. PMID 14579113, 11076396.
- HCO3- [cytosol] + prostaglandin B1 [extracellular] + S-glutathionyl-2-4-dinitrobenzene [cytosol] <=> HCO3- [extracellular] + prostaglandin B1 [cytosol] + S-glutathionyl-2-4-dinitrobenzene [extracellular]. MAR06170, encoded by SLCO1B1. PMID 14579113, 11076396.
- HCO3- [cytosol] + prostaglandin B1 [extracellular] + S-glutathionyl-ethacrynic acid [cytosol] <=> HCO3- [extracellular] + prostaglandin B1 [cytosol] + S-glutathionyl-ethacrynic acid [extracellular]. MAR06171, encoded by SLCO1B1. PMID 14579113, 11076396.
- HCO3- [cytosol] + prostaglandin B2 [extracellular] + S-glutathionyl-2-4-dinitrobenzene [cytosol] <=> HCO3- [extracellular] + prostaglandin B2 [cytosol] + S-glutathionyl-2-4-dinitrobenzene [extracellular]. MAR06173, encoded by SLCO1B1. PMID 14579113, 11076396.
- HCO3- [cytosol] + prostaglandin B2 [extracellular] + S-glutathionyl-ethacrynic acid [cytosol] <=> HCO3- [extracellular] + prostaglandin B2 [cytosol] + S-glutathionyl-ethacrynic acid [extracellular]. MAR06174, encoded by SLCO1B1. PMID 14579113, 11076396.
- HCO3- [cytosol] + prostaglandin C1 [extracellular] + S-glutathionyl-2-4-dinitrobenzene [cytosol] <=> HCO3- [extracellular] + prostaglandin C1 [cytosol] + S-glutathionyl-2-4-dinitrobenzene [extracellular]. MAR06176, encoded by SLCO1B1. PMID 14579113, 11076396.
- HCO3- [cytosol] + prostaglandin C1 [extracellular] + S-glutathionyl-ethacrynic acid [cytosol] <=> HCO3- [extracellular] + prostaglandin C1 [cytosol] + S-glutathionyl-ethacrynic acid [extracellular]. MAR06177, encoded by SLCO1B1. PMID 14579113, 11076396.
- HCO3- [cytosol] + prostaglandin C2 [extracellular] + S-glutathionyl-2-4-dinitrobenzene [cytosol] <=> HCO3- [extracellular] + prostaglandin C2 [cytosol] + S-glutathionyl-2-4-dinitrobenzene [extracellular]. MAR06179, encoded by SLCO1B1. PMID 14579113, 11076396.
- HCO3- [cytosol] + prostaglandin C2 [extracellular] + S-glutathionyl-ethacrynic acid [cytosol] <=> HCO3- [extracellular] + prostaglandin C2 [cytosol] + S-glutathionyl-ethacrynic acid [extracellular]. MAR06180, encoded by SLCO1B1. PMID 14579113, 11076396.
- HCO3- [cytosol] + prostaglandin D1 [extracellular] + S-glutathionyl-2-4-dinitrobenzene [cytosol] <=> HCO3- [extracellular] + prostaglandin D1 [cytosol] + S-glutathionyl-2-4-dinitrobenzene [extracellular]. MAR06182, encoded by SLCO1B1. PMID 14579113, 11076396.
- HCO3- [cytosol] + prostaglandin D1 [extracellular] + S-glutathionyl-ethacrynic acid [cytosol] <=> HCO3- [extracellular] + prostaglandin D1 [cytosol] + S-glutathionyl-ethacrynic acid [extracellular]. MAR06183, encoded by SLCO1B1. PMID 14579113, 11076396.
- HCO3- [cytosol] + prostaglandin D2 [extracellular] + S-glutathionyl-2-4-dinitrobenzene [cytosol] <=> HCO3- [extracellular] + prostaglandin D2 [cytosol] + S-glutathionyl-2-4-dinitrobenzene [extracellular]. MAR06185, encoded by SLCO1B1. PMID 14579113, 11076396.
- HCO3- [cytosol] + prostaglandin D2 [extracellular] + S-glutathionyl-ethacrynic acid [cytosol] <=> HCO3- [extracellular] + prostaglandin D2 [cytosol] + S-glutathionyl-ethacrynic acid [extracellular]. MAR06186, encoded by SLCO1B1. PMID 14579113, 11076396.
- HCO3- [cytosol] + prostaglandin D3 [extracellular] + S-glutathionyl-2-4-dinitrobenzene [cytosol] <=> HCO3- [extracellular] + prostaglandin D3 [cytosol] + S-glutathionyl-2-4-dinitrobenzene [extracellular]. MAR06188, encoded by SLCO1B1. PMID 14579113, 11076396.
- HCO3- [cytosol] + prostaglandin D3 [extracellular] + S-glutathionyl-ethacrynic acid [cytosol] <=> HCO3- [extracellular] + prostaglandin D3 [cytosol] + S-glutathionyl-ethacrynic acid [extracellular]. MAR06189, encoded by SLCO1B1. PMID 14579113, 11076396.
- HCO3- [cytosol] + prostaglandin E1 [extracellular] + S-glutathionyl-2-4-dinitrobenzene [cytosol] <=> HCO3- [extracellular] + prostaglandin E1 [cytosol] + S-glutathionyl-2-4-dinitrobenzene [extracellular]. MAR06191, encoded by SLCO1B1. PMID 14579113, 11076396.
- HCO3- [cytosol] + prostaglandin E1 [extracellular] + S-glutathionyl-ethacrynic acid [cytosol] <=> HCO3- [extracellular] + prostaglandin E1 [cytosol] + S-glutathionyl-ethacrynic acid [extracellular]. MAR06192, encoded by SLCO1B1. PMID 14579113, 11076396.
- HCO3- [cytosol] + prostaglandin E3 [extracellular] + S-glutathionyl-2-4-dinitrobenzene [cytosol] <=> HCO3- [extracellular] + prostaglandin E3 [cytosol] + S-glutathionyl-2-4-dinitrobenzene [extracellular]. MAR06194, encoded by SLCO1B1. PMID 14579113, 11076396.
- HCO3- [cytosol] + prostaglandin E3 [extracellular] + S-glutathionyl-ethacrynic acid [cytosol] <=> HCO3- [extracellular] + prostaglandin E3 [cytosol] + S-glutathionyl-ethacrynic acid [extracellular]. MAR06195, encoded by SLCO1B1. PMID 14579113, 11076396.
- HCO3- [cytosol] + prostaglandin F1alpha [extracellular] + S-glutathionyl-2-4-dinitrobenzene [cytosol] <=> HCO3- [extracellular] + prostaglandin F1alpha [cytosol] + S-glutathionyl-2-4-dinitrobenzene [extracellular]. MAR06197, encoded by SLCO1B1. PMID 14579113, 11076396.
- HCO3- [cytosol] + prostaglandin F1alpha [extracellular] + S-glutathionyl-ethacrynic acid [cytosol] <=> HCO3- [extracellular] + prostaglandin F1alpha [cytosol] + S-glutathionyl-ethacrynic acid [extracellular]. MAR06198, encoded by SLCO1B1. PMID 14579113, 11076396.
- HCO3- [cytosol] + prostaglandin F2alpha [extracellular] + S-glutathionyl-2-4-dinitrobenzene [cytosol] <=> HCO3- [extracellular] + prostaglandin F2alpha [cytosol] + S-glutathionyl-2-4-dinitrobenzene [extracellular]. MAR06200, encoded by SLCO1B1. PMID 14579113, 11076396.
- HCO3- [cytosol] + prostaglandin F2alpha [extracellular] + S-glutathionyl-ethacrynic acid [cytosol] <=> HCO3- [extracellular] + prostaglandin F2alpha [cytosol] + S-glutathionyl-ethacrynic acid [extracellular]. MAR06201, encoded by SLCO1B1. PMID 14579113, 11076396.
- HCO3- [cytosol] + prostaglandin F2beta [extracellular] + S-glutathionyl-2-4-dinitrobenzene [cytosol] <=> HCO3- [extracellular] + prostaglandin F2beta [cytosol] + S-glutathionyl-2-4-dinitrobenzene [extracellular]. MAR06203, encoded by SLCO1B1. PMID 14579113, 11076396.
- HCO3- [cytosol] + prostaglandin F2beta [extracellular] + S-glutathionyl-ethacrynic acid [cytosol] <=> HCO3- [extracellular] + prostaglandin F2beta [cytosol] + S-glutathionyl-ethacrynic acid [extracellular]. MAR06204, encoded by SLCO1B1. PMID 14579113, 11076396.
- HCO3- [cytosol] + prostaglandin G2 [extracellular] + S-glutathionyl-2-4-dinitrobenzene [cytosol] <=> HCO3- [extracellular] + prostaglandin G2 [cytosol] + S-glutathionyl-2-4-dinitrobenzene [extracellular]. MAR06206, encoded by SLCO1B1. PMID 14579113, 11076396.
- HCO3- [cytosol] + prostaglandin G2 [extracellular] + S-glutathionyl-ethacrynic acid [cytosol] <=> HCO3- [extracellular] + prostaglandin G2 [cytosol] + S-glutathionyl-ethacrynic acid [extracellular]. MAR06207, encoded by SLCO1B1. PMID 14579113, 11076396.
- HCO3- [cytosol] + prostaglandin H2 [extracellular] + S-glutathionyl-2-4-dinitrobenzene [cytosol] <=> HCO3- [extracellular] + prostaglandin H2 [cytosol] + S-glutathionyl-2-4-dinitrobenzene [extracellular]. MAR06209, encoded by SLCO1B1. PMID 14579113, 11076396.
- HCO3- [cytosol] + prostaglandin H2 [extracellular] + S-glutathionyl-ethacrynic acid [cytosol] <=> HCO3- [extracellular] + prostaglandin H2 [cytosol] + S-glutathionyl-ethacrynic acid [extracellular]. MAR06210, encoded by SLCO1B1. PMID 14579113, 11076396.
- HCO3- [cytosol] + prostaglandin I2 [extracellular] + S-glutathionyl-2-4-dinitrobenzene [cytosol] <=> HCO3- [extracellular] + prostaglandin I2 [cytosol] + S-glutathionyl-2-4-dinitrobenzene [extracellular]. MAR06212, encoded by SLCO1B1. PMID 14579113, 11076396.
- HCO3- [cytosol] + prostaglandin I2 [extracellular] + S-glutathionyl-ethacrynic acid [cytosol] <=> HCO3- [extracellular] + prostaglandin I2 [cytosol] + S-glutathionyl-ethacrynic acid [extracellular]. MAR06213, encoded by SLCO1B1. PMID 14579113, 11076396.
- HCO3- [extracellular] + PEP [cytosol] <=> HCO3- [cytosol] + PEP [extracellular]. Transport of Phosphoenolpyruvate (EC 1.5.1.2), no gene assigned.
- HCO3- [cytosol] + taurocholate [extracellular] => HCO3- [extracellular] + taurocholate [cytosol]. MAR01878, encoded by SLCO1A2 or SLCO4A1 or SLCO1B3 or SLCO1B1.
- folate [extracellular] + HCO3- [cytosol] <=> folate [cytosol] + HCO3- [extracellular]. Folate Transport by OATP, encoded by SLCO1A2 or SLCO1B1.
- folate [cytosol] + hydroxide [extracellular] <=> folate [extracellular] + hydroxide [cytosol]. MAR07684, encoded by SLC19A1. PMID 9602167.
- folate [extracellular] => folate [cytosol]. MAR05007, encoded by FOLR1 or FOLR3 or FOLR2. PMID 14739191, 14977409, 14998787, 16109384, 16171773, 16750224.
- folate [cytosol] => folate [mitochondria]. MAR05006, no gene assigned. PMID 14739191, 14977409, 14998787, 16109384, 16171773, 16750224.
- folate [extracellular] + H2O [cytosol] <=> folate [cytosol] + H2O [extracellular]. Folate Transport via Anion Antiport (EC 3.1.3.11), encoded by SLC19A1. PMID 11375437, 14770311.
- ATP [cytosol] + folate [cytosol] + H2O [cytosol] => ADP [cytosol] + folate [extracellular] + H+ [cytosol] + Pi [cytosol]. Folate Transport by ABCa11, encoded by ABCB4 or ABCC2 or ABCC1 or ABCC5 or ABCG2 or ABCC11 or ABCC4.
- folate [extracellular] + H+ [extracellular] => folate [cytosol] + H+ [cytosol]. Transport of Folate, encoded by SLC46A1. PMID 19762432. https://doi.org/10.1258/000456306775141713 chapter 17, page 353
- AKG [cytosol] + folate [extracellular] + Na+ [extracellular] <=> AKG [extracellular] + folate [cytosol] + Na+ [cytosol]. Folate Transport by Oat1, encoded by SLC22A6.
- AKG [extracellular] + Na+ [extracellular] => AKG [cytosol] + Na+ [cytosol]. MAR04933, encoded by SLC25A19. PMID 11287335, 11327718.
- AKG [cytosol] + cimetidine [extracellular] => AKG [extracellular] + cimetidine [cytosol]. MAR09588, encoded by SLC22A7 or SLC22A8 or SLC22A6.
- AKG [extracellular] + 3 Na+ [extracellular] => AKG [cytosol] + 3 Na+ [cytosol]. MAR05992, encoded by SLC13A3. PMID 12739168, 12915942.
- AKG [cytosol] + pyruvate [extracellular] <=> AKG [extracellular] + pyruvate [cytosol]. MAR06014, encoded by SLC16A8 or SLC16A6 or SLC16A7 or SLC16A3 or SLC16A1 or SLC16A4 or SLC16A5. PMID 12739169.
- acetate [extracellular] + AKG [cytosol] <=> acetate [cytosol] + AKG [extracellular]. MAR06022, encoded by SLC16A8 or SLC16A6 or SLC16A7 or SLC16A3 or SLC16A1 or SLC16A4 or SLC16A5. PMID 12739169.
- acetate [cytosol] + acetoacetate [extracellular] <=> acetate [extracellular] + acetoacetate [cytosol]. MAR06001, encoded by SLC16A8 or SLC16A6 or SLC16A7 or SLC16A3 or SLC16A1 or SLC16A4 or SLC16A5. PMID 12739169.
- acetate [extracellular] + Na+ [extracellular] => acetate [cytosol] + Na+ [cytosol]. MAR04934, no gene assigned. PMID 12107270, 12739169, 12829793, 17245649, 18375207, 8476015, 8557697, 9786900.
- 2-hydroxybutyrate [cytosol] + acetate [extracellular] <=> 2-hydroxybutyrate [extracellular] + acetate [cytosol]. MAR06008, encoded by SLC16A8 or SLC16A6 or SLC16A7 or SLC16A3 or SLC16A1 or SLC16A4 or SLC16A5. PMID 12739169.
- 2-hydroxybutyrate [cytosol] + acetoacetate [extracellular] <=> 2-hydroxybutyrate [extracellular] + acetoacetate [cytosol]. MAR06006, encoded by SLC16A8 or SLC16A6 or SLC16A7 or SLC16A3 or SLC16A1 or SLC16A4 or SLC16A5. PMID 12739169.
- 2-hydroxybutyrate [cytosol] + pyruvate [extracellular] <=> 2-hydroxybutyrate [extracellular] + pyruvate [cytosol]. MAR06007, encoded by SLC16A8 or SLC16A6 or SLC16A7 or SLC16A3 or SLC16A1 or SLC16A4 or SLC16A5. PMID 12739169.
- 2-hydroxybutyrate [cytosol] + formate [extracellular] <=> 2-hydroxybutyrate [extracellular] + formate [cytosol]. MAR06009, encoded by SLC16A8 or SLC16A6 or SLC16A7 or SLC16A3 or SLC16A1 or SLC16A4 or SLC16A5. PMID 12739169.
- 2-hydroxybutyrate [cytosol] + propanoate [extracellular] <=> 2-hydroxybutyrate [extracellular] + propanoate [cytosol]. MAR06010, encoded by SLC16A8 or SLC16A6 or SLC16A7 or SLC16A3 or SLC16A1 or SLC16A4 or SLC16A5. PMID 12739169.
- 2-hydroxybutyrate [cytosol] + L-lactate [extracellular] <=> 2-hydroxybutyrate [extracellular] + L-lactate [cytosol]. MAR06011, encoded by SLC16A8 or SLC16A6 or SLC16A7 or SLC16A3 or SLC16A1 or SLC16A4 or SLC16A5. PMID 12739169.

Subsystem: Transport reactions